Amino sugar and nucleotide sugar metabolism in an organism or community that the file does not name
Subsystem of bin17.mdl (vicru93/Community-scale-metabolic-modelling-in-AD), a genome-scale metabolic model of an organism or community that the file does not name. It holds 8 reactions and 15 genes.
The model file names no subsystems; reactions are grouped by the subsystem or pathway that their identifiers have in BiGG, VMH, KEGG or MetaCyc, so a group may be only a fragment of its pathway.

reaction | equation | compartment | EC | gene rule | PMID
UDP-N-acetylmuramate:NADP+ oxidoreductase | NADP + UDP-MurNAc <-> NADPH + H+ + UDP-N-acetylglucosamine enolpyruvate | cytosol | 1.3.1.98, 1.1.1.158 | (bin17.fa_assembly.RAST.CDS.1195_mRNA and bin17.fa_assembly.RAST.CDS.1195) or bin17.fa_assembly.RAST.CDS.1195 | -
Acetyl-CoA:D-glucosamine-1-phosphate N-acetyltransferase | Acetyl-CoA + D-Glucosamine1-phosphate -> CoA + H+ + N-Acetyl-D-glucosamine1-phosphate | cytosol | 2.3.1.157 | bin17.fa_assembly.RAST.CDS.709 | -
UTP:N-acetyl-alpha-D-glucosamine-1-phosphate uridylyltransferase | UTP + N-Acetyl-D-glucosamine1-phosphate -> PPi + UDP-N-acetylglucosamine | cytosol | 2.7.7.23 | bin17.fa_assembly.RAST.CDS.709 | -
UDP-N-acetyl-D-glucosamine 2-epimerase | H2O + UDP-N-acetylglucosamine -> UDP + N-Acetyl-D-mannosamine | cytosol | 5.1.3.14, 3.2.1.183 | bin17.fa_assembly.RAST.CDS.199_mRNA and bin17.fa_assembly.RAST.CDS.199 | -
UDP-N-acetyl-D-glucosamine 2-epimerase | UDP-N-acetylglucosamine <-> UDP-N-acetyl-D-mannosamine | cytosol | 5.1.3.14 | bin17.fa_assembly.RAST.CDS.199_mRNA and bin17.fa_assembly.RAST.CDS.199 | -
Phosphoenolpyruvate:UDP-N-acetyl-D-glucosamine 1-carboxyvinyl-transferase | UDP-N-acetylglucosamine + Phosphoenolpyruvate -> Phosphate + UDP-N-acetylglucosamine enolpyruvate | cytosol | 2.5.1.7 | bin17.fa_assembly.RAST.CDS.269 and bin17.fa_assembly.RAST.CDS.269_mRNA and bin17.fa_assembly.RAST.CDS.1062_mRNA and bin17.fa_assembly.RAST.CDS.1062 and bin17.fa_assembly.RAST.CDS.1345 and bin17.fa_assembly.RAST.CDS.1345_mRNA | -
D-Glucosamine 1-phosphate 1,6-phosphomutase | D-Glucosamine1-phosphate <-> D-Glucosamine phosphate | cytosol | 5.4.2.10 | bin17.fa_assembly.RAST.CDS.413_mRNA and bin17.fa_assembly.RAST.CDS.413 | -
D-glucosamine-6-phosphate aminohydrolase (ketol isomerizing) | H2O + D-Glucosamine phosphate -> NH3 + D-fructose-6-phosphate | cytosol | 3.5.99.6 | bin17.fa_assembly.RAST.CDS.152_mRNA and bin17.fa_assembly.RAST.CDS.152 | -

Genes: bin17.fa_assembly.RAST.CDS.199_mRNA, bin17.fa_assembly.RAST.CDS.199, bin17.fa_assembly.RAST.CDS.152_mRNA, bin17.fa_assembly.RAST.CDS.152, bin17.fa_assembly.RAST.CDS.1195_mRNA, bin17.fa_assembly.RAST.CDS.1195, bin17.fa_assembly.RAST.CDS.269, bin17.fa_assembly.RAST.CDS.269_mRNA, bin17.fa_assembly.RAST.CDS.1062_mRNA, bin17.fa_assembly.RAST.CDS.1062, bin17.fa_assembly.RAST.CDS.1345, bin17.fa_assembly.RAST.CDS.1345_mRNA, bin17.fa_assembly.RAST.CDS.709, bin17.fa_assembly.RAST.CDS.413_mRNA, bin17.fa_assembly.RAST.CDS.413